1226753.6 (emmamglass/ProbioticsAndWomensHealth): Pentose phosphate pathway
Organism: Mycolicibacterium mucogenicum DSM 44124
19 reactions and 35 genes.
The model file names no subsystems; reactions are grouped by the subsystem or pathway that their identifiers have in BiGG, VMH, KEGG or MetaCyc, so a group may be only a fragment of its pathway.
Gene identifiers with a prefix, such as bop:AXW83_14840, appear to be sequence matches in KEGG and can belong to other species.

1. beta-D-Glucose:NADP+ 1-oxoreductase (rxn01109_c), EC 1.1.1.119, 1.1.1.47
   NADP + beta-D-Glucose <=> NADPH + H+ + Gluconolactone  (cytosol)
   Genes: bop:AXW83_14840 or mye:AB431_25680 or cup:BKK80_34300

2. D-Glucono-1,5-lactone lactonohydrolase (rxn01107_c), EC 3.1.1.17
   Gluconolactone + H2O <=> GLCN + H+  (cytosol)
   Genes: mass:CR152_09365 or pmob:HG718_02890 or nad:NCTC11293_04383 or trs:Terro_1768

3. Gluconokinase (rxn34226_c), EC 2.7.1.12
   ATP + GLCN <=> ADP + H+ + 6-Phospho-D-gluconate  (cytosol)
   Genes: myn:MyAD_14250

4. 6-Phosphogluconolactonase (rxn19018_c), EC 3.1.1.31
   6-phospho-D-glucono-1-5-lactone + H2O <=> 6-Phospho-D-gluconate + H+  (cytosol)
   Genes: mgro:FZ046_18325

5. Phosphogluconate Dehydrogenase (Decarboxylating) (rxn38009_c), EC 1.1.1.351, 1.1.1.44
   NADP + 6-Phospho-D-gluconate <=> NADPH + CO2 + D-Ribulose5-phosphate  (cytosol)
   Genes: mft:XA26_33840 or snu:SPNA45_01674 or mgro:FZ046_06455 or mkr:MKOR_00050

6. 5-phosphoribose isomerase (rxn38284_c), EC 5.3.1.6
   ribose-5-phosphate <=> D-Ribulose5-phosphate  (cytosol)
   Genes: msa:Mycsm_04271

7. Erythrose-4-Phosphate Epimerase (rxn28146_c), EC 5.1.3.1
   D-Ribulose5-phosphate <=> D-Xylulose5-phosphate  (cytosol)
   Genes: mphl:MPHLCCUG_02924

8. Transketolase (rxn34273_c), EC 2.2.1.1
   D-Xylulose5-phosphate + alpha-D-Ribose 5-phosphate <=> Sedoheptulose7-phosphate + Glyceraldehyde3-phosphate  (cytosol)
   Genes: pdx:Psed_3462 or apv:Apar_0129 or tpr:Tpau_3950 or rfa:A3L23_04943 or mrh:MycrhN_5317 or tpr:Tpau_3949

9. D-Fructose 6-phosphate:D-glyceraldehyde-3-phosphate glycolaldehyde transferase (rxn27536_c), EC 2.2.1.1
   D-Xylulose5-phosphate + D-Erythrose4-phosphate <=> Glyceraldehyde3-phosphate + 6-O-phosphonato-beta-D-fructofuranose  (cytosol)
   Genes: pdx:Psed_3462 or apv:Apar_0129 or tpr:Tpau_3950 or rfa:A3L23_04943 or mrh:MycrhN_5317 or tpr:Tpau_3949

10. 2-Deoxy-D-Ribose-5-Phosphate Acetaldehyde-Lyase (D-Glyceraldehyde-3-Phosphate-Forming) (rxn00784_c), EC 4.1.2.4
   deoxyribose-5-phosphate <=> Acetaldehyde + Glyceraldehyde3-phosphate  (cytosol)
   Genes: tid:Thein_0176 or mcht:MCHIJ_03570

11. Transaldolase (rxn33318_c), EC 2.2.1.2
   Glyceraldehyde3-phosphate + Sedoheptulose7-phosphate <=> D-fructose-6-phosphate + D-Erythrose4-phosphate  (cytosol)
   Genes: mdx:BTO20_18485

12. D-Xylulose 5-Phosphate D-Glyceraldehyde-3-Phosphate-Lyase (Adding Phosphate; Acetyl-Phosphate-Forming) (rxn01187_c), EC 4.1.2.22, 4.1.2.9
   Phosphate + D-Xylulose5-phosphate => H2O + Glyceraldehyde3-phosphate + Acetylphosphate  (cytosol)
   Genes: msal:DSM43276_02290

13. beta-D-Glucose:NAD+ 1-oxoreductase (rxn01108_c), EC 1.1.1.118, 1.1.1.47
   NAD + beta-D-Glucose <=> NADH + H+ + Gluconolactone  (cytosol)
   Genes: bop:AXW83_14840 or mye:AB431_25680 or cup:BKK80_34300

14. Ribokinase (rxn33469_c), EC 2.7.1.15
   ATP + D-Ribose <=> ADP + H+ + ribose-5-phosphate  (cytosol)
   Genes: mcht:MCHIJ_31170 or sera:Ser39006_001455 or pcib:F9282_09580

15. 5-phosphoribose pyrophosphorylase (rxn38273_c), EC 2.7.6.1
   ribose-5-phosphate + ATP <=> PRPP + AMP + H+  (cytosol)
   Genes: msal:DSM43276_00889 or myv:G155_23980

16. Deoxyribokinase (rxn01987_c), EC 2.7.1.15
   deoxyribose-5-phosphate + ADP + H+ <=> Thyminose + ATP  (cytosol)
   Genes: mcht:MCHIJ_31170 or sera:Ser39006_001455 or pcib:F9282_09580

17. Phosphoglucomutase (rxn34262_c), EC 5.4.2.2, 5.4.2.7
   Ribose 1-phosphate <=> alpha-D-Ribose 5-phosphate  (cytosol)
   Genes: myn:MyAD_09770 or salx:SALLE_v1c03860

18. 6-phosphoglucose dehydrogenase (rxn38115_c), EC 1.1.1.49
   NADP + beta-D-Glucose 6-phosphate <=> NADPH + H+ + 6-phospho-D-glucono-1-5-lactone  (cytosol)
   Genes: mdx:BTO20_18490 or mrh:MycrhN_0681

19. ATP:(R)-glycerate 2-phosphotransferase (rxn27876_c), EC 2.7.1.-, 2.7.1.165, 2.7.1.31
   ATP + Glycerate <=> ADP + H+ + 2-Phospho-D-glycerate  (cytosol)
   Genes: mauu:NCTC10437_03455

Genes: mass:CR152_09365, pmob:HG718_02890, nad:NCTC11293_04383, trs:Terro_1768, mgro:FZ046_18325, bop:AXW83_14840, mye:AB431_25680, cup:BKK80_34300, msal:DSM43276_00889, myv:G155_23980, pdx:Psed_3462, apv:Apar_0129, tpr:Tpau_3950, rfa:A3L23_04943, mrh:MycrhN_5317, tpr:Tpau_3949, mcht:MCHIJ_31170, sera:Ser39006_001455, pcib:F9282_09580, msa:Mycsm_04271, tid:Thein_0176, mcht:MCHIJ_03570, myn:MyAD_09770, salx:SALLE_v1c03860, mphl:MPHLCCUG_02924, mft:XA26_33840, snu:SPNA45_01674, mgro:FZ046_06455, mkr:MKOR_00050, myn:MyAD_14250, mdx:BTO20_18490, mrh:MycrhN_0681, msal:DSM43276_02290, mdx:BTO20_18485, mauu:NCTC10437_03455